N-glycan degradation in Enterococcus faecium C68
Subsystem of AGORA2 Enterococcus faecium C68, a genome-scale metabolic model of Enterococcus faecium C68, version 2.01. It holds 8 reactions and 12 genes.

reaction | equation | compartment | EC | gene rule | PMID
alpha-L-fucoside fucohydrolase | alpha-L-Fucoside + Water ⇌ L-fucose + alcohol | cytosol | - | EFXG_RS12600 or E6A31_RS10690 [WP_002287289.1] or arfA [WP_002287297.1] or EFXG_RS12575 | -
CMP-N-acetylneuraminate:alpha-N-acetylneuraminyl-2,3-beta-D-galactoside alpha-2,8-N-acetylneuraminyltransferase | CMP-N-acetyl-beta-neuraminate(2-) + alpha-N-acetylneuraminosyl-(2->3)-beta-D-galactosyl-(1->4)-beta-D-glucosylceramide(1-) ⇌ CMP + GD3 + proton | cytosol | - | EFXG_RS04600 | -
CMP-N-acetylneuraminate:alpha-N-acetylneuraminyl-2,3-beta-D-galactoside alpha-2,8-N-acetylneuraminyltransferase | alpha-N-Acetylneuraminyl-2,3-beta-D-galactosyl-R + CMP-N-acetyl-beta-neuraminate(2-) ⇌ alpha-N-Acetylneuraminyl-2,8-alpha-N-acetylneuraminyl-2,3-beta-D- galactosyl-R + CMP + proton | cytosol | - | EFXG_RS04600 | -
Acylneuraminyl hydrolase | N-acetylneuraminate + GT1b ⇌ GQ1 + Water | cytosol | - | EFXG_RS03890 or EFXG_RS12285 or EFXG_RS08500 | -
Acylneuraminyl hydrolase | N-acetylneuraminate + D-galactosyl-N-acylsphingosine + proton ⇌ N-Acetylneuraminyl-Galactosylceramide + Water | cytosol | - | EFXG_RS12285 or EFXG_RS03890 or EFXG_RS08500 | -
D-Fuconate hydro-lyase | D-Fuconate ⇌ 2-Dehydro-3-deoxy-D-fuconate + Water | cytosol | - | E6A31_RS00875 [WP_002289747.1] | -
D-Galactosyl-N-acetyl-D-galactosaminyl-(N-acetylneuraminyl)-D- galactosyl-D-glucosylceramide galactohydrolase | ganglioside GM1 + Water ⇌ N-Acetyl-D-galactosaminyl-1,4-beta-N-acetylneuraminyl-2,3-alpha-D- galactosyl-1,4-beta-D-glucosylceramide + D-Galactose | cytosol | - | E6A31_RS07475 [WP_002289516.1] | -
Galactosylglycerol galactohydrolase | Galactosylglycerol + Water ⇌ D-Galactose + Glycerol | cytosol | - | WP_002296810.1 or WP_002296814.1 | -